One subsystem of EMBL GEMs Virgibacillus massiliensis Vm 5, a genome-scale metabolic model of Virgibacillus massiliensis Vm 5: 3 reactions and 3 genes.
The model file names no subsystems; reactions are grouped by the subsystem or pathway that their identifiers have in BiGG, VMH, KEGG or MetaCyc, so a group may be only a fragment of its pathway.

1. Glycerate kinase, EC 2.7.1.31
   ATP + (R)-Glycerate => 3-Phospho-D-glycerate + ADP + H+  (cytosol)
   Genes: WP_021290056.1 or WP_038241904.1

2. Glycolate dehydrogenase (NAD), EC 1.1.1.79
   Glyoxylate + H+ + NADH => Glycolate + NAD+  (cytosol)
   Genes: WP_038246417.1

3. Glycolate dehydrogenase (NADP), EC 1.1.1.79
   Glyoxylate + H+ + NADPH => Glycolate + NADP+  (cytosol)
   Genes: WP_038246417.1

Genes: WP_021290056.1, WP_038241904.1, WP_038246417.1

Subsystem: Glyoxylate Metabolism